Ubiquinone and other terpenoid-quinone biosynthesis in Clostridioides difficile
Subsystem of 1496.6008 (emmamglass/ProbioticsAndWomensHealth), a genome-scale metabolic model of Clostridioides difficile. It holds 15 reactions and 27 genes.
The model file names no subsystems; reactions are grouped by the subsystem or pathway that their identifiers have in BiGG, VMH, KEGG or MetaCyc, so a group may be only a fragment of its pathway.
The model names genes by KEGG entries, such as cdf:CD630_15490. These are probably homologs, not this organism's own genes.

1. Tyrosine Transaminase, EC 2.6.1.1, 2.6.1.5, 2.6.1.57
   L-Tyrosine + 2-Oxoglutarate ⇌ L-Glutamate + p-hydroxyphenylpyruvate  (cytosol)
   Genes: cdf:CD630_15490 or mdv:C5Q96_00430 or tep:TepRe1_2041 or cdf:CD630_01070 or cdf:CD630_23820 or cdf:CD630_13390 or pdc:CDIF630_03092 or cdf:CD630_22000

2. 4-Hydroxyphenylpyruvate-Dioxygenase-Rxn.E, EC 1.13.11.27
   O2 + p-hydroxyphenylpyruvate → Homogentisate + CO2  (cytosol)
   Genes: eta:ETA_15010

3. R05614, EC 2.1.1.64
   2-Octaprenyl-3-methyl-5-hydroxy-6-methoxy-1,4-benzoquinone + S-Adenosyl-L-methionine ⇌ Ubiquinone-8 + S-Adenosyl-homocysteine + 3 H+  (cytosol)
   Genes: caci:CLOAM1842 or bsaf:BSL056_18985 or dmz:X794_02625 or abao:BEQ56_10890

4. S-Adenosyl-L-Methionine:3-(All-Trans-Octaprenyl)Benzene-1,2-Diol 2-O-Methyltransferase, EC 2.1.1.222
   2-Octaprenyl-6-hydroxyphenol + S-Adenosyl-L-methionine ⇌ 2-Octaprenyl-6-methoxyphenol + S-Adenosyl-homocysteine + H+  (cytosol)
   Genes: caci:CLOAM1842 or bsaf:BSL056_18985 or dmz:X794_02625 or abao:BEQ56_10890

5. S-Adenosyl-L-Methionine:3-Polyprenylcatechol 1-O-Methyltransferase;, EC 2.1.1.-, 2.1.1.222
   3-Polyprenylcatechol + S-Adenosyl-L-methionine ⇌ 2-Polyprenyl-6-methoxyphenol + S-Adenosyl-homocysteine + H+  (cytosol)
   Genes: caci:CLOAM1842 or bsaf:BSL056_18985 or dmz:X794_02625 or abao:BEQ56_10890

6. R08781, EC 2.1.1.114, 2.1.1.64
   2-Polyprenyl-3-methyl-5-hydroxy-6-methoxy-1,4-benzoquinone + S-Adenosyl-L-methionine ⇌ Q + S-Adenosyl-homocysteine  (cytosol)
   Genes: caci:CLOAM1842 or bsaf:BSL056_18985 or dmz:X794_02625 or abao:BEQ56_10890

7. R08774, EC 2.1.1.201
   2-Polyprenyl-6-methoxy-1,4-benzoquinone + S-Adenosyl-L-methionine ⇌ 2-Polyprenyl-3-methyl-6-methoxy-1,4-benzoquinone + S-Adenosyl-homocysteine + H+  (cytosol)
   Genes: sali:L593_04045 or abat:CFX1CAM_1193 or ppac:PAP_00210

8. S-Adenosyl-L-Methione:Demethylmenaquinone Methyltransferase, EC 2.1.1.163
   2dmmq7 + S-Adenosyl-L-methionine ⇌ S-Adenosyl-homocysteine + H+ + mql7  (cytosol)
   Genes: sali:L593_04045 or abat:CFX1CAM_1193 or ppac:PAP_00210

9. S-adenosyl-L-methione:demethylmenaquinol methyltransferase, EC 2.1.1.163
   Demethylmenaquinol + S-Adenosyl-L-methionine ⇌ S-Adenosyl-homocysteine + H+ + Menaquinol  (cytosol)
   Genes: sali:L593_04045 or abat:CFX1CAM_1193 or ppac:PAP_00210

10. Nadh:Menaquinone Oxidoreductase, EC 1.6.5.2
   mql7 + NADH + H+ ⇌ Menaquinol + NAD  (cytosol)
   Genes: mhi:Mhar_2273 or dat:HRM2_16600 or dto:TOL2_C35980 or rpj:N234_36945 or cdf:CD630_08100 or cdc:CD196_1330 or dwd:DSCW_49790 or bbp:BBPR_1114

11. rxn03397_c, EC 2.1.1.201
   2-Octaprenyl-6-methoxy-1,4-benzoquinone + S-Adenosyl-L-methionine → 2-Octaprenyl-3-methyl-6-methoxy-1,4-benzoquinone + S-Adenosyl-homocysteine + H+  (cytosol)
   Genes: sali:L593_04045 or abat:CFX1CAM_1193 or ppac:PAP_00210

12. rxn04674, EC 2.1.1.163
   Demethylphylloquinone + S-Adenosyl-L-methionine → Vitamin K1 + S-Adenosyl-homocysteine + H+  (cytosol)
   Genes: sali:L593_04045 or abat:CFX1CAM_1193 or ppac:PAP_00210

13. RXN-2562, EC 2.1.1.95
   delta-Tocopherol + S-Adenosyl-L-methionine → beta-Tocopherol + S-Adenosyl-homocysteine + H+  (cytosol)
   Genes: syp:SYNPCC7002_A1791 or plp:Ple7327_2620

14. S-adenosyl-L-methionine:gamma-tocopherol 5-O-methyltransferase, EC 2.1.1.95
   gamma-Tocopherol + S-Adenosyl-L-methionine → Vitamin E + S-Adenosyl-homocysteine + H+  (cytosol)
   Genes: syp:SYNPCC7002_A1791 or plp:Ple7327_2620

15. 4-hydroxy-3-polyprenylbenzoate carboxy-lyase, EC 4.1.1.-
   2-Polyprenylphenol + CO2 ⇌ 4-Hydroxy-3-polyprenylbenzoate + H+  (cytosol)
   Genes: din:Selin_2041

Genes: eta:ETA_15010, cdf:CD630_15490, mdv:C5Q96_00430, tep:TepRe1_2041, cdf:CD630_01070, cdf:CD630_23820, cdf:CD630_13390, pdc:CDIF630_03092, cdf:CD630_22000, caci:CLOAM1842, bsaf:BSL056_18985, dmz:X794_02625, abao:BEQ56_10890, mhi:Mhar_2273, dat:HRM2_16600, dto:TOL2_C35980, rpj:N234_36945, cdf:CD630_08100, cdc:CD196_1330, dwd:DSCW_49790, bbp:BBPR_1114, sali:L593_04045, abat:CFX1CAM_1193, ppac:PAP_00210, syp:SYNPCC7002_A1791, plp:Ple7327_2620, din:Selin_2041